One subsystem of Model Exported from COBRA Toolbox (emilpaulitz/PCM), a genome-scale metabolic model of an organism or community that the file does not name: 4 reactions and 2 genes.

reaction | equation | compartment | EC | gene rule | PMID
beta-carotene,reduced ferredoxin [iron-sulfur] cluster:oxygen 3-oxidoreductase | O2, oxygen + 2 H+, proton + 2 Reduced ferredoxin + beta-Carotene + 26.9303 prot_G01013 -> H2O, water + 2 Oxidized ferredoxin + beta-Cryptoxanthin | chloroplast | 1.14.15.24 | ATKyr_1_4G32950 | -
beta-cryptoxanthin,reduced ferredoxin [iron-sulfur] cluster:oxygen 3-oxidoreductase | O2, oxygen + 2 H+, proton + 2 Reduced ferredoxin + beta-Cryptoxanthin + 24.3197 prot_G01013 -> H2O, water + 2 Oxidized ferredoxin + Zeaxanthin | chloroplast | 1.14.15.24 | ATKyr_1_4G32950 | -
beta-cryptoxanthin,reduced ferredoxin [iron-sulfur] cluster:oxygen 3-oxidoreductase | O2, oxygen + 2 H+, proton + 2 Reduced ferredoxin + beta-Cryptoxanthin + 0.634635 prot_G01312 -> H2O, water + 2 Oxidized ferredoxin + Zeaxanthin | chloroplast | 1.14.15.24 | ATKyr_1_5G51480 | -
beta-carotene,reduced ferredoxin [iron-sulfur] cluster:oxygen 3-oxidoreductase | O2, oxygen + 2 H+, proton + 2 Reduced ferredoxin + beta-Carotene + 0.981764 prot_G01312 -> H2O, water + 2 Oxidized ferredoxin + beta-Cryptoxanthin | chloroplast | 1.14.15.24 | ATKyr_1_5G51480 | -

Subsystem: MetaCyc:zeaxanthin biosynthesis